Valine, leucine and isoleucine degradation in Campylobacter jejuni subsp. jejuni serotype O:23/36 (strain 81-176)
Subsystem of Path2Models BMID000000142013, a genome-scale metabolic model of Campylobacter jejuni subsp. jejuni serotype O:23/36 (strain 81-176). It holds 7 reactions and 5 genes.
The model assigns no subsystems; reactions are grouped by the KEGG pathway of their KEGG reaction, so a group may be only a fragment of its pathway. Arrows are two-way because the pipeline did not curate directions.

1. L-Isoleucine:oxygen oxidoreductase (deaminating), EC 1.4.3.2
   H2O + L-isoleucine zwitterion + dioxygen <=> NH4(+) + hydrogen peroxide + (S)-3-methyl-2-oxovalerate  (intracellular)
   Genes: CJJ81176_0296
   KEGG R02197

2. L-Isoleucine:2-oxoglutarate aminotransferase, EC 2.6.1.42, 2.6.1.67
   2-oxoglutarate + L-isoleucine zwitterion <=> (S)-3-methyl-2-oxovalerate + L-glutamate  (intracellular)
   Genes: CJJ81176_0296
   KEGG R02199

3. L-Valine:2-oxoglutarate aminotransferase, EC 2.6.1.42, 2.6.1.6
   3-methyl-2-oxobutanoate + L-glutamate <=> L-valine zwitterion + 2-oxoglutarate  (intracellular)
   Genes: CJJ81176_0296
   KEGG R01214

4. L-Leucine:2-oxoglutarate aminotransferase, EC 2.6.1.42, 2.6.1.6, 2.6.1.67
   4-methyl-2-oxopentanoate + L-glutamate <=> L-leucine zwitterion + 2-oxoglutarate  (intracellular)
   Genes: CJJ81176_0296
   KEGG R01090

5. L-leucine:NAD+ oxidoreductase (deaminating), EC 1.4.1.9
   H(+) + NADH(2-) + NH4(+) + 4-methyl-2-oxopentanoate <=> L-leucine zwitterion + H2O + NAD(+)  (intracellular)
   Genes: CJJ81176_0296
   KEGG R01088

6. L-Valine:NAD+ oxidoreductase(deaminating), EC 1.4.1.23, 1.4.1.9
   H(+) + NADH(2-) + NH4(+) + 3-methyl-2-oxobutanoate <=> L-valine zwitterion + H2O + NAD(+)  (intracellular)
   Genes: CJJ81176_0296
   KEGG R01434

7. enzyme N6-(dihydrolipoyl)lysine:NAD+ oxidoreductase, EC 1.8.1.4
   H(+) + NADH(2-) + Enzyme N6-(lipoyl)lysine <=> dihydrolipoylprotein + NAD(+)  (intracellular)
   Genes: CJJ81176_0560 or CJJ81176_0561 or CJJ81176_0562 or CJJ81176_0563
   KEGG R07618